Oscillatoria-nigro-viridis (paromita98/RECONSTRUCTION-OF-GENOME-SCALE-METABOLIC-MODEL), a genome-scale metabolic model of an organism or community that the file does not name: subsystems with one or two reactions (part 3 of 5)

- ATP + L-Aspartate + Citrulline => PPi + 2 H+ + AMP + L-Argininosuccinate in the cytosol. L-Citrulline:L-aspartate ligase (AMP-forming) (EC 6.3.4.5), encoded by NC_019729_1_2628151_2626955.
- L-Argininosuccinate <=> Fumarate + L-Arginine in the cytosol. 2-(Nomega-L-arginino)succinate arginine-lyase (fumarate-forming) (EC 4.3.2.1), encoded by NC_019729_1_3469959_3471329.
Subsystem: nitric oxide biosynthesis II (mammals)

- ATP + L-Aspartate + Citrulline => PPi + 2 H+ + AMP + L-Argininosuccinate in the cytosol. L-Citrulline:L-aspartate ligase (AMP-forming) (EC 6.3.4.5), encoded by NC_019729_1_2628151_2626955.
- L-Argininosuccinate <=> Fumarate + L-Arginine in the cytosol. 2-(Nomega-L-arginino)succinate arginine-lyase (fumarate-forming) (EC 4.3.2.1), encoded by NC_019729_1_3469959_3471329.
Subsystem: canavanine biosynthesis

- Isopentenyldiphosphate <=> DMAPP in the cytosol. Isopentenyl-diphosphate delta3-delta2-isomerase (EC 5.3.3.2), encoded by NC_019729_1_4617876_4616920.
- Isopentenyl phosphate <=> DMAP in the cytosol. Isopentenyl phosphate isomerase (EC 5.3.3.2), encoded by NC_019729_1_4617876_4616920.
Subsystem: mevalonate pathway II (archaea)

- Isopentenyldiphosphate <=> DMAPP in the cytosol. Isopentenyl-diphosphate delta3-delta2-isomerase (EC 5.3.3.2), encoded by NC_019729_1_4617876_4616920.
- Isopentenyl phosphate <=> DMAP in the cytosol. Isopentenyl phosphate isomerase (EC 5.3.3.2), encoded by NC_019729_1_4617876_4616920.
Subsystem: isoprene biosynthesis II (engineered)

- Isopentenyldiphosphate <=> DMAPP in the cytosol. Isopentenyl-diphosphate delta3-delta2-isomerase (EC 5.3.3.2), encoded by NC_019729_1_4617876_4616920.
- Isopentenyl phosphate <=> DMAP in the cytosol. Isopentenyl phosphate isomerase (EC 5.3.3.2), encoded by NC_019729_1_4617876_4616920.
Subsystem: mevalonate pathway III (archaea)

- Isopentenyldiphosphate <=> DMAPP in the cytosol. Isopentenyl-diphosphate delta3-delta2-isomerase (EC 5.3.3.2), encoded by NC_019729_1_4617876_4616920.
- Isopentenyl phosphate <=> DMAP in the cytosol. Isopentenyl phosphate isomerase (EC 5.3.3.2), encoded by NC_019729_1_4617876_4616920.
Subsystem: mevalonate pathway IV (archaea)

- Isopentenyldiphosphate <=> DMAPP in the cytosol. Isopentenyl-diphosphate delta3-delta2-isomerase (EC 5.3.3.2), encoded by NC_019729_1_4617876_4616920.
- Isopentenyl phosphate <=> DMAP in the cytosol. Isopentenyl phosphate isomerase (EC 5.3.3.2), encoded by NC_019729_1_4617876_4616920.
Subsystem: mevalonate pathway I

- NAD + CoA + Butanal <=> H+ + NADH + Butyryl-CoA in the cytosol. butanal:NAD+ oxidoreductase (CoA-acylating) (EC 1.2.1.57), encoded by NC_019729_1_6436876_6439458.
- NADP + CoA + Butanal <=> H+ + NADPH + Butyryl-CoA in the cytosol. butanal:NADP+ oxidoreductase (CoA-acylating) (EC 1.2.1.57), encoded by NC_019729_1_6436876_6439458.
Subsystem: pyruvate fermentation to butanol II (engineered)

- ATP + CoA + Butyrate => PPi + H+ + AMP + Butyryl-CoA in the cytosol. Butanoate:CoA ligase (AMP-forming) (EC 6.2.1.3), no gene assigned.
Subsystem: cannabinoid biosynthesis

- ATP + CoA + Butyrate => PPi + H+ + AMP + Butyryl-CoA in the cytosol. Butanoate:CoA ligase (AMP-forming) (EC 6.2.1.3), no gene assigned.
Subsystem: 4-oxopentanoate degradation

- Acetate + Butyryl-CoA <=> Acetyl-CoA + Butyrate in the cytosol. Butanoyl-CoA:acetate CoA-transferase (EC 2.8.3.8), no gene assigned.
Subsystem: AC-BUT-COATRANS

- H2O + Nicotinamide => NH3 + Niacin in the cytosol. Nicotinamide amidohydrolase (EC 3.5.1.19), encoded by NC_019729_1_3429930_3428476.
Subsystem: aldoxime degradation

- H2O + NAD + p-Hydroxybenzaldehyde <=> 2 H+ + NADH + 4-Hydroxybenzoate in the cytosol. 4-hydroxybenzaldehyde:NAD+ oxidoreductase (EC 1.2.1.28), encoded by NC_019729_1_3263747_3262245.
- H2O + NAD + 3-Hydroxybenzaldehyde <=> 2 H+ + NADH + 3-Hydroxybenzoate in the cytosol. 3-hydroxybenzaldehyde:NAD+ oxidoreductase (EC 1.2.1.28), encoded by NC_019729_1_3263747_3262245.
Subsystem: 4-hydroxybenzoate biosynthesis IV (plants)

- H+ + O2 + NADPH + 4-Hydroxybenzoate => H2O + NADP + Protocatechuate in the cytosol. 4-hydroxybenzoate,NADPH:oxygen oxidoreductase (3-hydroxylating) (EC 1.14.13.2), encoded by NC_019729_1_3871774_3870389 or NC_019729_1_6920296_6921609.
Subsystem: 4-chlorobenzoate degradation

- H+ + O2 + NADPH + 4-Hydroxybenzoate => H2O + NADP + Protocatechuate in the cytosol. 4-hydroxybenzoate,NADPH:oxygen oxidoreductase (3-hydroxylating) (EC 1.14.13.2), encoded by NC_019729_1_3871774_3870389 or NC_019729_1_6920296_6921609.
Subsystem: 4-methylphenol degradation to protocatechuate

- H+ + O2 + NADPH + 4-Hydroxybenzoate => H2O + NADP + Protocatechuate in the cytosol. 4-hydroxybenzoate,NADPH:oxygen oxidoreductase (3-hydroxylating) (EC 1.14.13.2), encoded by NC_019729_1_3871774_3870389 or NC_019729_1_6920296_6921609.
Subsystem: bisphenol A degradation

- Chorismate => Pyruvate + 4-Hydroxybenzoate in the cytosol. chorismate pyruvate-lyase (4-hydroxybenzoate-forming) (EC 4.1.3.40), encoded by NC_019729_1_5421535_5421137.
- H+ + O2 + NADPH + 4-Hydroxybenzoate => H2O + NADP + Protocatechuate in the cytosol. 4-hydroxybenzoate,NADPH:oxygen oxidoreductase (3-hydroxylating) (EC 1.14.13.2), encoded by NC_019729_1_3871774_3870389 or NC_019729_1_6920296_6921609.
Subsystem: polybrominated dihydroxylated diphenyl ethers biosynthesis

- Chorismate => Pyruvate + 4-Hydroxybenzoate in the cytosol. chorismate pyruvate-lyase (4-hydroxybenzoate-forming) (EC 4.1.3.40), encoded by NC_019729_1_5421535_5421137.
- H+ + O2 + NADPH + 4-Hydroxybenzoate => H2O + NADP + Protocatechuate in the cytosol. 4-hydroxybenzoate,NADPH:oxygen oxidoreductase (3-hydroxylating) (EC 1.14.13.2), encoded by NC_019729_1_3871774_3870389 or NC_019729_1_6920296_6921609.
Subsystem: spongiadioxin C biosynthesis

- ATP + CoA + 4-Hydroxybenzoate => PPi + AMP + 4-Hydroxybenzoyl-CoA in the cytosol. 4-Hydroxybenzoate:CoA ligase (AMP-forming) (EC 6.2.1.27), no gene assigned.
Subsystem: phenol degradation II (anaerobic)

- Chorismate => Pyruvate + 4-Hydroxybenzoate in the cytosol. chorismate pyruvate-lyase (4-hydroxybenzoate-forming) (EC 4.1.3.40), encoded by NC_019729_1_5421535_5421137.
Subsystem: 4-hydroxybenzoate biosynthesis II (bacteria)

- Chorismate => Pyruvate + 4-Hydroxybenzoate in the cytosol. chorismate pyruvate-lyase (4-hydroxybenzoate-forming) (EC 4.1.3.40), encoded by NC_019729_1_5421535_5421137.
Subsystem: phenolphthiocerol biosynthesis

- Chorismate => Pyruvate + 4-Hydroxybenzoate in the cytosol. chorismate pyruvate-lyase (4-hydroxybenzoate-forming) (EC 4.1.3.40), encoded by NC_019729_1_5421535_5421137.
Subsystem: p-HBAD biosynthesis

- Chorismate => Pyruvate + 4-Hydroxybenzoate in the cytosol. chorismate pyruvate-lyase (4-hydroxybenzoate-forming) (EC 4.1.3.40), encoded by NC_019729_1_5421535_5421137.
Subsystem: polybrominated phenols biosynthesis

- ATP + D-Mannose => H+ + ADP + D-mannose-6-phosphate in the cytosol. ATP:D-mannose 6-phosphotransferase (EC 2.7.1.7), no gene assigned.
Subsystem: CMP-2-keto-3-deoxy-D-glycero-D-galacto-nononate biosynthesis

- HMG-CoA => Acetyl-CoA + Acetoacetate in the cytosol. (S)-3-hydroxy-3-methylglutaryl-CoA acetoacetate-lyase (acetyl-CoA-forming) (EC 4.1.3.4), no gene assigned.
- 3-Hydroxy-3-(4-methylpent-3-en-1-yl)glutaryl-CoA <=> Acetate + 7-Methyl-3-oxo-6-octenoyl-CoA in the cytosol. 3-hydroxy-3-(4-methylpent-3-en-1-yl)glutaryl-CoA acetate-lyase (7-methyl-3-oxooct-6-enoyl-CoA-forming) (EC 4.1.3.4), no gene assigned.
Subsystem: mevalonate degradation

- HMG-CoA => Acetyl-CoA + Acetoacetate in the cytosol. (S)-3-hydroxy-3-methylglutaryl-CoA acetoacetate-lyase (acetyl-CoA-forming) (EC 4.1.3.4), no gene assigned.
- 3-Hydroxy-3-(4-methylpent-3-en-1-yl)glutaryl-CoA <=> Acetate + 7-Methyl-3-oxo-6-octenoyl-CoA in the cytosol. 3-hydroxy-3-(4-methylpent-3-en-1-yl)glutaryl-CoA acetate-lyase (7-methyl-3-oxooct-6-enoyl-CoA-forming) (EC 4.1.3.4), no gene assigned.
Subsystem: ketogenesis

- O2 + Phenylpyruvate => CO2 + 2-Hydroxyphenylacetate in the cytosol. Phenylpyruvate:oxygen oxidoreductase (hydroxylating,decarboxylating) (EC 1.13.11.27), no gene assigned.
- O2 + p-hydroxyphenylpyruvate => CO2 + Homogentisate in the cytosol. 4-Hydroxyphenylpyruvate:oxygen oxidoreductase (hydroxylating,decarboxylating) (EC 1.13.11.27), no gene assigned.
Subsystem: plastoquinol-9 biosynthesis I

- L-Tryptophan + Phenylpyruvate <=> Indolepyruvate + L-Phenylalanine in the cytosol. L-Tryptophan:phenylpyruvate aminotransferase (EC 2.6.1.28), no gene assigned.
- L-Phenylalanine + 4-methylthio 2-oxobutyrate <=> L-Methionine + Phenylpyruvate in the cytosol. methionine--phenylpyruvate transaminase (EC 2.6.1.28), no gene assigned.
Subsystem: terrequinone A biosynthesis

- UDPglucuronate <=> UDPgalacturonate in the cytosol. UDPglucuronate 4-epimerase (EC 5.1.3.6), no gene assigned.
Subsystem: UDP-alpha-D-galacturonate biosynthesis I (from UDP-D-glucuronate)

- UDPglucuronate <=> UDPgalacturonate in the cytosol. UDPglucuronate 4-epimerase (EC 5.1.3.6), no gene assigned.
Subsystem: L-ascorbate biosynthesis V (euglena, D-galacturonate pathway)

- Carbamoylphosphate + Ornithine => Phosphate + H+ + Citrulline in the cytosol. Carbamoyl-phosphate:L-ornithine carbamoyltransferase (EC 2.1.3.3), encoded by NC_019729_1_5840575_5839667.
Subsystem: L-citrulline degradation

- Carbamoylphosphate + Ornithine => Phosphate + H+ + Citrulline in the cytosol. Carbamoyl-phosphate:L-ornithine carbamoyltransferase (EC 2.1.3.3), encoded by NC_019729_1_5840575_5839667.
Subsystem: L-ornithine degradation II (Stickland reaction)

- Carbamoylphosphate + Ornithine => Phosphate + H+ + Citrulline in the cytosol. Carbamoyl-phosphate:L-ornithine carbamoyltransferase (EC 2.1.3.3), encoded by NC_019729_1_5840575_5839667.
Subsystem: ARGDEGRAD-PWY2

- Phosphate + 5-Methylthioadenosine <=> Adenine + methylthioribose-1-phosphate in the cytosol. S-methyl-5'-thioadenosine:phosphate S-methyl-5-thio-alpha-D-ribosyl-transferase (EC 2.4.2.28), no gene assigned.
- Phosphate + 5'-Deoxyadenosine => Adenine + 5-Deoxyribose-1-phosphate in the cytosol. 5-deoxyadenosine phosphorylase (EC 2.4.2.28), no gene assigned.
Subsystem: S-methyl-5'-thioadenosine degradation II

- ATP + CoA + Benzoate => PPi + H+ + AMP + Benzoyl-CoA in the cytosol. Benzoate:CoA ligase (AMP-forming) (EC 6.2.1.25), no gene assigned.
Subsystem: benzoate degradation II (aerobic and anaerobic)

- NAD + L-Threonine => H+ + NADH + L-2-Amino-acetoacetate in the cytosol. L-Threonine:NAD+ oxidoreductase (EC 1.1.1.103), no gene assigned.
Subsystem: aminopropanol phosphate biosynthesis II

- UDP-L-arabinose <=> UDP-xylose in the cytosol. UDP-L-arabinose 4-epimerase (EC 5.1.3.5), encoded by NC_019729_1_4256168_4257136.
Subsystem: UDP-beta-L-arabinose biosynthesis I (from UDP-alpha-D-xylose)

- H2O + DPG => Phosphate + 2 H+ + 3-Phosphoglycerate in the cytosol. 2,3-bisphospho-D-glycerate 2-phosphohydrolase (EC 5.4.2.11, 3.1.3.13), no gene assigned.
- 2-Phospho-D-glycerate <=> 3-Phosphoglycerate in the cytosol. 2-Phospho-D-glycerate 2,3-phosphomutase (EC 5.4.2.12), encoded by NC_019729_1_1617412_1618938.
Subsystem: Rapoport-Luebering glycolytic shunt

- ATP + D-Ribulose => H+ + ADP + D-Ribulose5-phosphate in the cytosol. ATP:D-ribulose 5-phosphotransferase (EC 2.7.1.47), encoded by NC_019729_1_1111038_1112378.
Subsystem: L-arabinose degradation I

- ATP + D-Ribulose => H+ + ADP + D-Ribulose5-phosphate in the cytosol. ATP:D-ribulose 5-phosphotransferase (EC 2.7.1.47), encoded by NC_019729_1_1111038_1112378.
Subsystem: D-arabinose degradation II

- UDP-galactose + Undecaprenylphosphate <=> UMP + alpha-D-Galactosyl-diphosphoundecaprenol in the cytosol. UDP galactose:undecaprenyl-phosphate galactose phosphotransferase (EC 2.7.8.6), no gene assigned.
Subsystem: succinoglycan biosynthesis

- UDP-galactose + Undecaprenylphosphate <=> UMP + alpha-D-Galactosyl-diphosphoundecaprenol in the cytosol. UDP galactose:undecaprenyl-phosphate galactose phosphotransferase (EC 2.7.8.6), no gene assigned.
Subsystem: Salmonella enterica serotype O:4 O antigen biosynthesis (group B1)

- UDP-galactose + Undecaprenylphosphate <=> UMP + alpha-D-Galactosyl-diphosphoundecaprenol in the cytosol. UDP galactose:undecaprenyl-phosphate galactose phosphotransferase (EC 2.7.8.6), no gene assigned.
Subsystem: Salmonella enterica serotype O:8 O antigen biosynthesis

- UDP-galactose + Undecaprenylphosphate <=> UMP + alpha-D-Galactosyl-diphosphoundecaprenol in the cytosol. UDP galactose:undecaprenyl-phosphate galactose phosphotransferase (EC 2.7.8.6), no gene assigned.
Subsystem: Salmonella enterica serotype O:9 O antigen biosynthesis

- UDP-galactose + Undecaprenylphosphate <=> UMP + alpha-D-Galactosyl-diphosphoundecaprenol in the cytosol. UDP galactose:undecaprenyl-phosphate galactose phosphotransferase (EC 2.7.8.6), no gene assigned.
Subsystem: Salmonella enterica serotype O:3,10 O antigen biosynthesis

- UDP-galactose + Undecaprenylphosphate <=> UMP + alpha-D-Galactosyl-diphosphoundecaprenol in the cytosol. UDP galactose:undecaprenyl-phosphate galactose phosphotransferase (EC 2.7.8.6), no gene assigned.
Subsystem: Salmonella enterica serotype O:9,46 O antigen biosynthesis

- UDP-galactose + Undecaprenylphosphate <=> UMP + alpha-D-Galactosyl-diphosphoundecaprenol in the cytosol. UDP galactose:undecaprenyl-phosphate galactose phosphotransferase (EC 2.7.8.6), no gene assigned.
Subsystem: Salmonella enterica serotype O:2 O antigen biosynthesis

- UDP-galactose + Undecaprenylphosphate <=> UMP + alpha-D-Galactosyl-diphosphoundecaprenol in the cytosol. UDP galactose:undecaprenyl-phosphate galactose phosphotransferase (EC 2.7.8.6), no gene assigned.
Subsystem: Salmonella enterica serotype O:9,46,27 O antigen biosynthesis

- UDP-galactose + Undecaprenylphosphate <=> UMP + alpha-D-Galactosyl-diphosphoundecaprenol in the cytosol. UDP galactose:undecaprenyl-phosphate galactose phosphotransferase (EC 2.7.8.6), no gene assigned.
Subsystem: Porphyromonas gingivalis O-LPS antigen biosynthesis

- ATP + 2-keto-3-deoxygluconate => H+ + ADP + 2-Keto-3-deoxy-6-phosphogluconate in the cytosol. ATP:2-dehydro-3-deoxy-D-gluconate 6-phosphotransferase (EC 2.7.1.178, 2.7.1.45), no gene assigned.
- ATP + 2-keto-3-deoxygluconate => H+ + ADP + 2-Dehydro-3-deoxy-D-galactonate 6-phosphate in the cytosol. ATP:2-dehydro-3-deoxy-D-gluconate 6-phosphotransferase (EC 2.7.1.178, 2.7.1.45), no gene assigned.
Subsystem: alginate degradation

- O2 + Arachidonate => 15(S)-HPETE in the cytosol. Arachidonate:oxygen 15-oxidoreductase (EC 1.13.11.33), encoded by NC_019729_1_5997740_5999464.
- O2 + Linoleate => 13(S)-HPODE in the cytosol. Linoleate:oxygen 13-oxidoreductase (EC 1.13.11.12), encoded by NC_019729_1_5997740_5999464.
Subsystem: protectin biosynthesis

- O2 + Arachidonate => 12(S)-HPETE in the cytosol. arachidonate:oxygen 12-oxidoreductase (EC 1.13.11.31), no gene assigned.
Subsystem: maresin biosynthesis

- D-Glucose <=> beta-D-Glucose in the cytosol. D-glucose 1-epimerase (EC 5.1.3.3), no gene assigned.
- beta D-Galactose <=> Galactose in the cytosol. aldose-1-epimerase (EC 5.1.3.3), no gene assigned.
Subsystem: trehalose degradation VI (periplasmic)

- ATP + D-Lyxulose => H+ + ADP + D-Xylulose5-phosphate in the cytosol. ATP:D-xylulose 5-phosphotransferase (EC 2.7.1.17), no gene assigned.
Subsystem: D-arabitol degradation

- NAD + Xylitol <=> H+ + NADH + D-Lyxulose in the cytosol. Xylitol:NAD+ 2-oxidoreductase (D-xylulose-forming) (EC 1.1.1.9), no gene assigned.
- ATP + D-Lyxulose => H+ + ADP + D-Xylulose5-phosphate in the cytosol. ATP:D-xylulose 5-phosphotransferase (EC 2.7.1.17), no gene assigned.
Subsystem: xylitol degradation

- ATP + D-Lyxulose => H+ + ADP + D-Xylulose5-phosphate in the cytosol. ATP:D-xylulose 5-phosphotransferase (EC 2.7.1.17), no gene assigned.
Subsystem: D-xylose degradation I

- H2O + 5-10-Methenyltetrahydrofolate <=> H+ + 10-Formyltetrahydrofolate in the cytosol. 5,10-Methenyltetrahydrofolate 5-hydrolase(decyclizing) (EC 3.5.4.9), encoded by NC_019729_1_6336132_6336974.
Subsystem: L-histidine degradation III

- H2O + 5-10-Methenyltetrahydrofolate <=> H+ + 10-Formyltetrahydrofolate in the cytosol. 5,10-Methenyltetrahydrofolate 5-hydrolase(decyclizing) (EC 3.5.4.9), encoded by NC_019729_1_6336132_6336974.
- 10-Formyltetrahydrofolate + GAR <=> H+ + Tetrahydrofolate + N-Formyl-GAR in the cytosol. 10-Formyltetrahydrofolate:5'-phosphoribosylglycinamide formyltransferase (EC 2.1.2.2), no gene assigned.
Subsystem: tetrahydrofolate salvage from 5,10-methenyltetrahydrofolate

- Isopentenyldiphosphate + DMAPP <=> PPi + H+ + Geranyldiphosphate in the cytosol. Dimethylallyl-diphosphate:isopentenyl-diphosphate (EC 2.5.1.1), encoded by NC_019729_1_6341967_6342854.
Subsystem: geranyl diphosphate biosynthesis

- Isopentenyldiphosphate + DMAPP <=> PPi + H+ + Geranyldiphosphate in the cytosol. Dimethylallyl-diphosphate:isopentenyl-diphosphate (EC 2.5.1.1), encoded by NC_019729_1_6341967_6342854.
- Isopentenyldiphosphate + Geranyldiphosphate => PPi + H+ + Farnesyldiphosphate in the cytosol. Geranyl-diphosphate:isopentenyl-diphosphate geranyltrans-transferase (EC 2.5.1.10), no gene assigned.
Subsystem: trans, trans-farnesyl diphosphate biosynthesis

- Isopentenyldiphosphate + DMAPP <=> PPi + H+ + Geranyldiphosphate in the cytosol. Dimethylallyl-diphosphate:isopentenyl-diphosphate (EC 2.5.1.1), encoded by NC_019729_1_6341967_6342854.
Subsystem: (3S)-linalool biosynthesis

- Isopentenyldiphosphate + DMAPP <=> PPi + H+ + Geranyldiphosphate in the cytosol. Dimethylallyl-diphosphate:isopentenyl-diphosphate (EC 2.5.1.1), encoded by NC_019729_1_6341967_6342854.
Subsystem: linalool biosynthesis I

- Isopentenyldiphosphate + DMAPP <=> PPi + H+ + Geranyldiphosphate in the cytosol. Dimethylallyl-diphosphate:isopentenyl-diphosphate (EC 2.5.1.1), encoded by NC_019729_1_6341967_6342854.
Subsystem: ipsdienol biosynthesis

- Isopentenyldiphosphate + DMAPP <=> PPi + H+ + Geranyldiphosphate in the cytosol. Dimethylallyl-diphosphate:isopentenyl-diphosphate (EC 2.5.1.1), encoded by NC_019729_1_6341967_6342854.
Subsystem: viridicatumtoxin biosynthesis

- Isopentenyldiphosphate + DMAPP <=> PPi + H+ + Geranyldiphosphate in the cytosol. Dimethylallyl-diphosphate:isopentenyl-diphosphate (EC 2.5.1.1), encoded by NC_019729_1_6341967_6342854.
Subsystem: (3R)-linalool biosynthesis

- H+ + L-Cysteate => CO2 + Taurine in the cytosol. 3-Sulfo-L-alanine carboxy-lyase (taurine-forming) (EC 4.1.1.29), encoded by NC_019729_1_1780989_1782053.
Subsystem: taurine biosynthesis I

- 2-Oxoglutarate + Taurine => L-Glutamate + Sulfoacetaldehyde in the cytosol. Taurine:2-oxoglutarate aminotransferase (EC 2.6.1.55), no gene assigned.
Subsystem: taurine degradation III

- O2 + Pyridoxol => H2O2 + Pyridoxal in the cytosol. Pyridoxine:oxygen oxidoreductase (deaminating) (EC 1.1.3.12), encoded by NC_019729_1_2987669_2989189 or NC_019729_1_5121556_5123091.
Subsystem: pyridoxal 5'-phosphate salvage I

- O2 + Pyridoxol => H2O2 + Pyridoxal in the cytosol. Pyridoxine:oxygen oxidoreductase (deaminating) (EC 1.1.3.12), encoded by NC_019729_1_2987669_2989189 or NC_019729_1_5121556_5123091.
Subsystem: vitamin B6 degradation

- O2 + Pyridoxol => H2O2 + Pyridoxal in the cytosol. Pyridoxine:oxygen oxidoreductase (deaminating) (EC 1.1.3.12), encoded by NC_019729_1_2987669_2989189 or NC_019729_1_5121556_5123091.
Subsystem: pyridoxal 5'-phosphate salvage II (plants)

- O2 + Pyridoxol => H2O2 + Pyridoxal in the cytosol. Pyridoxine:oxygen oxidoreductase (deaminating) (EC 1.1.3.12), encoded by NC_019729_1_2987669_2989189 or NC_019729_1_5121556_5123091.
- H+ + ATP + 4-Amino-5-phosphomethyl-2-methylpyrimidine <=> ADP + 4-Amino-2-methyl-5-diphosphomethylpyrimidine in the cytosol. ATP:4-amino-2-methyl-5-phosphomethylpyrimidine phosphotransferase (EC 2.7.4.7), no gene assigned.
Subsystem: 4-amino-2-methyl-5-diphosphomethylpyrimidine biosynthesis II

- Chorismate => Prephenate in the cytosol. Chorismate pyruvatemutase (EC 5.4.99.5), no gene assigned.
Subsystem: bacilysin biosynthesis

- L-Glutamine + Chorismate <=> L-Glutamate + ADC in the cytosol. chorismate:L-glutamine aminotransferase (EC 2.6.1.85, 6.3.5.8), encoded by NC_019729_1_6980621_6980040 and NC_019729_1_6995367_6996836.
- ADC => H+ + Pyruvate + ABEE in the cytosol. 4-amino-4-deoxychorismate pyruvate-lyase (EC 4.1.3.38), no gene assigned.
Subsystem: 4-aminobenzoate biosynthesis

- L-Glutamine + Chorismate <=> L-Glutamate + ADC in the cytosol. chorismate:L-glutamine aminotransferase (EC 2.6.1.85, 6.3.5.8), encoded by NC_019729_1_6980621_6980040 and NC_019729_1_6995367_6996836.
Subsystem: chloramphenicol biosynthesis

- Chorismate <=> Isochorismate in the cytosol. Chorismate hydroxymutase (EC 5.4.4.2), no gene assigned.
Subsystem: 2,3-dihydroxybenzoate biosynthesis

- Chorismate <=> Isochorismate in the cytosol. Chorismate hydroxymutase (EC 5.4.4.2), no gene assigned.
Subsystem: salicylate biosynthesis I

- Chorismate <=> Isochorismate in the cytosol. Chorismate hydroxymutase (EC 5.4.4.2), no gene assigned.
Subsystem: salicylate biosynthesis II

- H2O + NAD + D-Lactaldehyde => 2 H+ + NADH + D-Lactate in the cytosol. (R)-Lactaldehyde:NAD+ 2-oxidoreductase (EC 1.2.1.47), encoded by NC_019729_1_3263747_3262245.
- H2O + NAD + 4-Trimethylammoniobutanal <=> 2 H+ + NADH + gamma-butyrobetaine in the cytosol. 4-Trimethylammoniobutanal:NAD+ 1-oxidoreductase (EC 1.2.1.47), encoded by NC_019729_1_3263747_3262245 or NC_019729_1_6496397_6495135 or NC_019729_1_976207_977715.
Subsystem: L-carnitine biosynthesis

- ATP + GLCN => H+ + ADP + 6-Phospho-D-gluconate in the cytosol. ATP:D-Gluconate 6-phosphotransferase (EC 2.7.1.12), no gene assigned.
Subsystem: D-gluconate degradation

- ATP + GLCN => H+ + ADP + 6-Phospho-D-gluconate in the cytosol. ATP:D-Gluconate 6-phosphotransferase (EC 2.7.1.12), no gene assigned.
Subsystem: L-idonate degradation

- H2O + Phosphoenolpyruvate + D-Erythrose4-phosphate => Phosphate + DAHP in the cytosol. Phosphoenolpyruvate:D-erythrose-4-phosphate C-(1-carboxyvinyl)transferase (phosphate hydrolysing, 2-carboxy-2-oxoethyl-forming) (EC 2.5.1.54, 4.1.2.15), encoded by NC_019729_1_4849162_4848386 or NC_019729_1_646496_645492.
- DAHP => Phosphate + 5-Dehydroquinate in the cytosol. 2-Dehydro-3-deoxy-D-arabino-heptonate 7-phosphate phosphate-lyase (cyclyzing) (EC 4.2.3.4, 4.6.1.3), encoded by NC_019729_1_1514891_1515946.
Subsystem: 3-dehydroquinate biosynthesis I

- NADP + Testosterone <=> H+ + NADPH + Androstenedione in the cytosol. Testosterone:NADP+ 17-oxidoreductase (EC 1.1.1.64), encoded by NC_019729_1_5965445_5966221.
Subsystem: androgen biosynthesis

- NADP + Testosterone <=> H+ + NADPH + Androstenedione in the cytosol. Testosterone:NADP+ 17-oxidoreductase (EC 1.1.1.64), encoded by NC_019729_1_5965445_5966221.
Subsystem: backdoor pathway of androgen biosynthesis

- NADP + Testosterone <=> H+ + NADPH + Androstenedione in the cytosol. Testosterone:NADP+ 17-oxidoreductase (EC 1.1.1.64), encoded by NC_019729_1_5965445_5966221.
Subsystem: 11-oxyandrogens biosynthesis

- CTP + Phosphocholine <=> PPi + CDPcholine in the cytosol. CTP:choline-phosphate cytidylyltransferase (EC 2.7.7.15), no gene assigned.
- CTP + 2-Trimethylaminoethylphosphonate <=> PPi + CMP-2-trimethylaminoethylphosphonate in the cytosol. CTP:choline-phosphate cytidylyltransferase (EC 2.7.7.15), no gene assigned.
Subsystem: type IV lipoteichoic acid biosynthesis (S. pneumoniae)

- CTP + Phosphocholine <=> PPi + CDPcholine in the cytosol. CTP:choline-phosphate cytidylyltransferase (EC 2.7.7.15), no gene assigned.
- CTP + 2-Trimethylaminoethylphosphonate <=> PPi + CMP-2-trimethylaminoethylphosphonate in the cytosol. CTP:choline-phosphate cytidylyltransferase (EC 2.7.7.15), no gene assigned.
Subsystem: cell-surface glycoconjugate-linked phosphocholine biosynthesis

- NADP + Xylitol <=> H+ + NADPH + L-Lyxulose in the cytosol. Xylitol:NADP+ 4-oxidoreductase (L-xylulose-forming) (EC 1.1.1.10), no gene assigned.
Subsystem: D-glucuronate degradation I

- ATP + GSH + Spermidine => Phosphate + H+ + ADP + Glutathionylspermidine in the cytosol. gamma-L-Glutamyl-L-cysteinyl-glycine:spermidine ligase (ADP-forming) (EC 6.3.1.9), no gene assigned.
Subsystem: glutathionylspermidine biosynthesis

- HCN + H2S2O3 => H+ + Sulfite + Thiocyanate in the cytosol. thiosulfate:cyanide sulfurtranserase (EC 2.8.1.1), no gene assigned.
Subsystem: thiosulfate disproportionation IV (rhodanese)

- H2O + NAD + 4-Guanidinobutanal <=> 2 H+ + NADH + 4-Guanidinobutanoate in the cytosol. 4-Guanidinobutanal:NAD+ 1-oxidoreductase (EC 1.2.1.54), encoded by NC_019729_1_3263747_3262245.
- H2O + 4-Guanidinobutanoate => Urea + GABA in the cytosol. 4-Guanidinobutanoate amidinohydrolase (EC 3.5.3.7), no gene assigned.
Subsystem: L-arginine degradation VIII (arginine oxidase pathway)

- H2O + 4-Guanidinobutanoate => Urea + GABA in the cytosol. 4-Guanidinobutanoate amidinohydrolase (EC 3.5.3.7), no gene assigned.
Subsystem: L-arginine degradation XI

- H2O + 4-Guanidinobutanoate => Urea + GABA in the cytosol. 4-Guanidinobutanoate amidinohydrolase (EC 3.5.3.7), no gene assigned.
Subsystem: L-arginine degradation XII

- Isopentenyldiphosphate + Geranyldiphosphate => PPi + H+ + Farnesyldiphosphate in the cytosol. Geranyl-diphosphate:isopentenyl-diphosphate geranyltrans-transferase (EC 2.5.1.10), no gene assigned.
- Isopentenyldiphosphate + Farnesyldiphosphate => PPi + H+ + Geranylgeranyl diphosphate in the cytosol. trans,trans-Farnesyl-diphosphate:isopentenyl-diphosphate farnesyltranstransferase (EC 2.5.1.29), no gene assigned.
Subsystem: methyl phomopsenoate biosynthesis

- H2O + N-Acetyl-D-glucosamine 6-phosphate => Acetate + D-Glucosamine phosphate in the cytosol. N-Acetyl-D-glucosamine-6-phosphate amidohydrolase (EC 3.5.1.25, 3.5.1.80), no gene assigned.
- H2O + N-Acetyl-D-galactosamine 6-phosphate <=> Acetate + D-Galactosamine 6-phosphate in the cytosol. N-Acetyl-D-galactosamine 6-phosphate amidohydrolase (EC 3.5.1.25, 3.5.1.80), no gene assigned.
Subsystem: N-acetylglucosamine degradation I

- Isopentenyldiphosphate + Farnesyldiphosphate => PPi + H+ + Geranylgeranyl diphosphate in the cytosol. trans,trans-Farnesyl-diphosphate:isopentenyl-diphosphate farnesyltranstransferase (EC 2.5.1.29), no gene assigned.
Subsystem: geranylgeranyl diphosphate biosynthesis

- Isopentenyldiphosphate + Farnesyldiphosphate => PPi + H+ + Geranylgeranyl diphosphate in the cytosol. trans,trans-Farnesyl-diphosphate:isopentenyl-diphosphate farnesyltranstransferase (EC 2.5.1.29), no gene assigned.
Subsystem: fusicoccin A biosynthesis

- Isopentenyldiphosphate + Farnesyldiphosphate => PPi + H+ + Geranylgeranyl diphosphate in the cytosol. trans,trans-Farnesyl-diphosphate:isopentenyl-diphosphate farnesyltranstransferase (EC 2.5.1.29), no gene assigned.
Subsystem: plaunotol biosynthesis

- Isopentenyldiphosphate + Farnesyldiphosphate => PPi + H+ + Geranylgeranyl diphosphate in the cytosol. trans,trans-Farnesyl-diphosphate:isopentenyl-diphosphate farnesyltranstransferase (EC 2.5.1.29), no gene assigned.
Subsystem: paspaline biosynthesis

- Isopentenyldiphosphate + Farnesyldiphosphate => PPi + H+ + Geranylgeranyl diphosphate in the cytosol. trans,trans-Farnesyl-diphosphate:isopentenyl-diphosphate farnesyltranstransferase (EC 2.5.1.29), no gene assigned.
Subsystem: brassicicene C biosynthesis

- Isopentenyldiphosphate + Farnesyldiphosphate => PPi + H+ + Geranylgeranyl diphosphate in the cytosol. trans,trans-Farnesyl-diphosphate:isopentenyl-diphosphate farnesyltranstransferase (EC 2.5.1.29), no gene assigned.
Subsystem: ophiobolin F biosynthesis

- 3 H+ + 3 NADPH + Geranylgeranyl diphosphate => 3 NADP + Phytyl diphosphate in the cytosol. geranylgeranyl reductase (EC 1.3.1.83), encoded by NC_019729_1_6843848_6842673.
Subsystem: phytyl diphosphate biosynthesis

- 2-Oxoglutarate + L-Dopa <=> L-Glutamate + 3-(3,4-Dihydroxyphenyl)pyruvate in the cytosol. 3,4-Dihydroxy-L-phenylalanine:2-oxoglutarate aminotransferase (EC 2.6.1.49), encoded by NC_019729_1_3263747_3262245.
Subsystem: (S)-reticuline biosynthesis II

- HMG-CoA <=> H2O + 3-Methylglutaconyl-CoA in the cytosol. (S)-3-Hydroxy-3-methylglutaryl-CoA hydro-lyase (trans-3-methylglutaconyl-CoA-forming) (EC 4.2.1.18), no gene assigned.
Subsystem: ferrichrome A biosynthesis

- H+ + O2 + Quercetin <=> CO + 2-Protocatechoylphloroglucinolcarboxylate in the cytosol. quercetin:oxygen 2,3-oxidoreductase (decyclizing) (EC 1.13.11.24), encoded by NC_019729_1_4529928_4529233.
Subsystem: rutin degradation

- ATP + CoA + Ferulate => PPi + H+ + AMP + Feruloyl-CoA in the cytosol. Ferulate:CoA ligase (AMP-forming) (EC 6.2.1.12), encoded by NC_019729_1_6432846_6430240.
Subsystem: ferulate degradation

- L-Fuculose1-phosphate <=> Glycerone-phosphate + L-Lactaldehyde in the cytosol. L-Fuculose-1-phosphate lactaldehyde-lyase (EC 4.1.2.17), encoded by NC_019729_1_4736478_4737215.
Subsystem: fucose degradation

- 2-Oxoglutarate + 5-Aminopentanoate <=> L-Glutamate + 5-Oxopentanoate in the cytosol. 5-Aminopentanoate:2-oxoglutarate aminotransferase (EC 2.6.1.48), encoded by NC_019729_1_7350231_7349026.
- H2O + NAD + 5-Oxopentanoate <=> 2 H+ + NADH + Glutarate in the cytosol. glutarate-semialdehyde:NAD+ oxidoreductase (EC 1.2.1.20), encoded by NC_019729_1_153372_151996 or NC_019729_1_3263747_3262245 or NC_019729_1_976207_977715.
Subsystem: L-lysine degradation III

- Glucose-1-phosphate + TTP <=> PPi + dTDPglucose in the cytosol. dTTP:alpha-D-glucose-1-phosphate thymidylyltransferase (EC 2.7.7.24), no gene assigned.
- dTDPglucose => H2O + dTDP-4-oxo-6-deoxy-D-glucose in the cytosol. dTDPglucose 4,6-hydro-lyase (EC 4.2.1.46), encoded by NC_019729_1_2158096_2157059.
Subsystem: dTDP-D-forosamine biosynthesis

- Glucose-1-phosphate + TTP <=> PPi + dTDPglucose in the cytosol. dTTP:alpha-D-glucose-1-phosphate thymidylyltransferase (EC 2.7.7.24), no gene assigned.
- dTDPglucose => H2O + dTDP-4-oxo-6-deoxy-D-glucose in the cytosol. dTDPglucose 4,6-hydro-lyase (EC 4.2.1.46), encoded by NC_019729_1_2158096_2157059.
Subsystem: dTDP-D-desosamine biosynthesis

- Glucose-1-phosphate + TTP <=> PPi + dTDPglucose in the cytosol. dTTP:alpha-D-glucose-1-phosphate thymidylyltransferase (EC 2.7.7.24), no gene assigned.
- dTDPglucose => H2O + dTDP-4-oxo-6-deoxy-D-glucose in the cytosol. dTDPglucose 4,6-hydro-lyase (EC 4.2.1.46), encoded by NC_019729_1_2158096_2157059.
Subsystem: dTDP-3-acetamido-alpha-D-fucose biosynthesis

- Glucose-1-phosphate + TTP <=> PPi + dTDPglucose in the cytosol. dTTP:alpha-D-glucose-1-phosphate thymidylyltransferase (EC 2.7.7.24), no gene assigned.
- dTDPglucose => H2O + dTDP-4-oxo-6-deoxy-D-glucose in the cytosol. dTDPglucose 4,6-hydro-lyase (EC 4.2.1.46), encoded by NC_019729_1_2158096_2157059.
Subsystem: dTDP-D-olivose, dTDP-D-oliose and dTDP-D-mycarose biosynthesis

- Glucose-1-phosphate + TTP <=> PPi + dTDPglucose in the cytosol. dTTP:alpha-D-glucose-1-phosphate thymidylyltransferase (EC 2.7.7.24), no gene assigned.
- dTDPglucose => H2O + dTDP-4-oxo-6-deoxy-D-glucose in the cytosol. dTDPglucose 4,6-hydro-lyase (EC 4.2.1.46), encoded by NC_019729_1_2158096_2157059.
Subsystem: dTDP-L-olivose biosynthesis

- Glucose-1-phosphate + TTP <=> PPi + dTDPglucose in the cytosol. dTTP:alpha-D-glucose-1-phosphate thymidylyltransferase (EC 2.7.7.24), no gene assigned.
- dTDPglucose => H2O + dTDP-4-oxo-6-deoxy-D-glucose in the cytosol. dTDPglucose 4,6-hydro-lyase (EC 4.2.1.46), encoded by NC_019729_1_2158096_2157059.
Subsystem: dTDP-L-mycarose biosynthesis

- Glucose-1-phosphate + TTP <=> PPi + dTDPglucose in the cytosol. dTTP:alpha-D-glucose-1-phosphate thymidylyltransferase (EC 2.7.7.24), no gene assigned.
- dTDPglucose => H2O + dTDP-4-oxo-6-deoxy-D-glucose in the cytosol. dTDPglucose 4,6-hydro-lyase (EC 4.2.1.46), encoded by NC_019729_1_2158096_2157059.
Subsystem: dTDP-L-megosamine biosynthesis

- Glucose-1-phosphate + TTP <=> PPi + dTDPglucose in the cytosol. dTTP:alpha-D-glucose-1-phosphate thymidylyltransferase (EC 2.7.7.24), no gene assigned.
- dTDPglucose => H2O + dTDP-4-oxo-6-deoxy-D-glucose in the cytosol. dTDPglucose 4,6-hydro-lyase (EC 4.2.1.46), encoded by NC_019729_1_2158096_2157059.
Subsystem: dTDP-D-beta-fucofuranose biosynthesis